Pantoea.dispersa_28_model (LanCong07/maize): Pentose phosphate pathway
Organism: Pantoea dispersa
7 reactions and 1 gene.
The model file names no subsystems; reactions are grouped by the subsystem or pathway that their identifiers have in BiGG, VMH, KEGG or MetaCyc, so a group may be only a fragment of its pathway.

1. G6PDH1, EC 1.1.1.363, 1.1.1.388
   D-Glucose 6-phosphate + NAD+ => 6-phospho-D-glucono-1,5-lactone + H+ + NADH  (cytosol)

2. Glucose 6-phosphate dehydrogenase, EC 1.1.1.363, 1.1.1.49
   D-Glucose 6-phosphate + NADP+ <=> 6-phospho-D-glucono-1,5-lactone + H+ + NADPH  (cytosol)
   Genes: bin1_fa_33

3. Ribose-5-phosphate isomerase, EC 5.3.1.6
   Alpha-D-Ribose 5-phosphate <=> D-Ribulose 5-phosphate  (cytosol)

4. Ribulose 5-phosphate 3-epimerase, EC 5.1.3.1
   D-Ribulose 5-phosphate <=> D-Xylulose 5-phosphate  (cytosol)

5. Transketolase, EC 2.2.1.1
   Alpha-D-Ribose 5-phosphate + D-Xylulose 5-phosphate <=> Glyceraldehyde 3-phosphate + Sedoheptulose 7-phosphate  (cytosol)

6. Transaldolase, EC 2.2.1.2
   Glyceraldehyde 3-phosphate + Sedoheptulose 7-phosphate <=> D-Erythrose 4-phosphate + D-Fructose 6-phosphate  (cytosol)

7. Transketolase, EC 2.2.1.1
   D-Erythrose 4-phosphate + D-Xylulose 5-phosphate <=> D-Fructose 6-phosphate + Glyceraldehyde 3-phosphate  (cytosol)